Pathway: Metabolic pathways - Taylorella equigenitalis MCE9 (part 2 of 5)
KEGG pathway teq01100
Organism: Taylorella equigenitalis MCE9 (Prokaryotes > Bacteria > Betaproteobacteria > Taylorella)
The steps and any description are KEGG's general ones. This genome's genes are matched to them by orthology.
Only part of this genome's gene assignments is listed here.

Deoxyribonucleotide biosynthesis, ADP/GDP/CDP/UDP => dATP/dGTP/dCTP/dUTP (module M00053, complete in this genome)
(5) New starting compound: CDP <=> dCDP. dCDP + Thioredoxin disulfide + H2O <=> Thioredoxin + CDP (R02024, EC 1.17.4.1). Catalysed by ribonucleoside-diphosphate reductase alpha chain: TEQUI_1488; ribonucleoside-diphosphate reductase beta chain: TEQUI_1487.
(6) dCDP <=> dCTP. ATP + dCDP <=> ADP + dCTP (R02326, EC 2.7.4.6). Catalysed by nucleoside-diphosphate kinase: TEQUI_1536.
(7) New starting compound: UDP <=> dUDP. dUDP + Thioredoxin disulfide + H2O <=> Thioredoxin + UDP (R02018, EC 1.17.4.1). Catalysed by ribonucleoside-diphosphate reductase alpha chain: TEQUI_1488; ribonucleoside-diphosphate reductase beta chain: TEQUI_1487.
(8) dUDP <=> dUTP. ATP + dUDP <=> ADP + dUTP (R02331, EC 2.7.4.6). Catalysed by nucleoside-diphosphate kinase: TEQUI_1536.

PreQ1 biosynthesis, GTP => 7-Aminomethyl-7-deazaguanine (module M00988, complete in this genome)
(1) GTP <=> Formamidopyrimidine nucleoside triphosphate. Reaction R00428 (TEQUI_1339, TEQUI_0083), as in step 1 of module M00126.
(2) Formamidopyrimidine nucleoside triphosphate <=> 2,5-Diaminopyrimidine nucleoside triphosphate. Reaction R05046 (TEQUI_1339, TEQUI_0083), as in step 2 of module M00126.
(3) 2,5-Diaminopyrimidine nucleoside triphosphate <=> 2,5-Diamino-6-(5'-triphosphoryl-3',4'-trihydroxy-2'-oxopentyl)-amino-4-oxopyrimidine. Reaction R05048 (TEQUI_1339, TEQUI_0083), as in step 3 of module M00126.
(4) 2,5-Diamino-6-(5'-triphosphoryl-3',4'-trihydroxy-2'-oxopentyl)-amino-4-oxopyrimidine <=> 7,8-Dihydroneopterin 3'-triphosphate. Reaction R04639 (TEQUI_1339, TEQUI_0083), as in step 4 of module M00126.
(5) 7,8-Dihydroneopterin 3'-triphosphate <=> 6-Carboxy-5,6,7,8-tetrahydropterin. 7,8-Dihydroneopterin 3'-triphosphate + H2O <=> 6-Carboxy-5,6,7,8-tetrahydropterin + Acetaldehyde + Triphosphate (R09959, EC 4.1.2.50). Catalysed by 6-pyruvoyltetrahydropterin/6-carboxytetrahydropterin synthase: TEQUI_0871.
(6) 6-Carboxy-5,6,7,8-tetrahydropterin <=> 7-Carboxy-7-carbaguanine. 6-Carboxy-5,6,7,8-tetrahydropterin <=> 7-Carboxy-7-carbaguanine + Ammonia (R10002, EC 4.3.99.3). Catalysed by 7-carboxy-7-deazaguanine synthase: TEQUI_0872.
(7) 7-Carboxy-7-carbaguanine <=> 7-Cyano-7-carbaguanine. 2 ATP + Ammonia + 7-Carboxy-7-carbaguanine <=> 2 AMP + 2 Diphosphate + 7-Cyano-7-carbaguanine (R09978, EC 6.3.4.20). Catalysed by 7-cyano-7-deazaguanine synthase: TEQUI_0870.
(8) 7-Cyano-7-carbaguanine <=> 7-Aminomethyl-7-carbaguanine. 7-Aminomethyl-7-carbaguanine + 2 NADP+ <=> 7-Cyano-7-carbaguanine + 2 NADPH + 2 H+ (R07605, EC 1.7.1.13). Catalysed by 7-cyano-7-deazaguanine reductase: TEQUI_0901.

UDP-MurNAc biosynthesis, Fru-6P => UDP-MurNAc (module M00995, complete in this genome)
(1) D-Fructose 6-phosphate <=> D-Glucosamine 6-phosphate. L-Glutamine + D-Fructose 6-phosphate <=> L-Glutamate + D-Glucosamine 6-phosphate (R00768, EC 2.6.1.16). Catalysed by glutamine---fructose-6-phosphate transaminase (isomerizing): TEQUI_0501.
(2) D-Glucosamine 6-phosphate <=> alpha-D-Glucosamine 1-phosphate. alpha-D-Glucosamine 1-phosphate <=> D-Glucosamine 6-phosphate (R02060, EC 5.4.2.10). Catalysed by phosphoglucosamine mutase: TEQUI_0231.
(3) alpha-D-Glucosamine 1-phosphate <=> N-Acetyl-alpha-D-glucosamine 1-phosphate. Acetyl-CoA + alpha-D-Glucosamine 1-phosphate <=> CoA + N-Acetyl-alpha-D-glucosamine 1-phosphate (R05332, EC 2.3.1.157). Catalysed by bifunctional UDP-N-acetylglucosamine pyrophosphorylase / glucosamine-1-phosphate N-acetyltransferase: TEQUI_0693.
(4) N-Acetyl-alpha-D-glucosamine 1-phosphate <=> UDP-N-acetyl-alpha-D-glucosamine. UTP + N-Acetyl-alpha-D-glucosamine 1-phosphate <=> Diphosphate + UDP-N-acetyl-alpha-D-glucosamine (R00416, EC 2.7.7.23). Catalysed by bifunctional UDP-N-acetylglucosamine pyrophosphorylase / glucosamine-1-phosphate N-acetyltransferase: TEQUI_0693.
(5) UDP-N-acetyl-alpha-D-glucosamine <=> UDP-N-acetyl-3-(1-carboxyvinyl)-D-glucosamine. Phosphoenolpyruvate + UDP-N-acetyl-alpha-D-glucosamine <=> UDP-N-acetyl-3-(1-carboxyvinyl)-D-glucosamine + Orthophosphate (R00660, EC 2.5.1.7). Catalysed by UDP-N-acetylglucosamine 1-carboxyvinyltransferase: TEQUI_0488.
(6) UDP-N-acetyl-3-(1-carboxyvinyl)-D-glucosamine <=> UDP-N-acetylmuramate. UDP-N-acetylmuramate + NAD+ <=> UDP-N-acetyl-3-(1-carboxyvinyl)-D-glucosamine + NADH + H+ (R03191, EC 1.3.1.98). Catalysed by UDP-N-acetylmuramate dehydrogenase: TEQUI_0219. Alternatively: UDP-N-acetylmuramate + NADP+ <=> UDP-N-acetyl-3-(1-carboxyvinyl)-D-glucosamine + NADPH + H+ (R03192, EC 1.3.1.98). Catalysed by UDP-N-acetylmuramate dehydrogenase: TEQUI_0219.

Threonine biosynthesis, aspartate => homoserine => threonine (module M00018, complete in this genome)
(1) L-Aspartate <=> 4-Phospho-L-aspartate. Reaction R00480 (TEQUI_1209), as in step 1 of module M00016.
(2) 4-Phospho-L-aspartate <=> L-Aspartate 4-semialdehyde. Reaction R02291 (TEQUI_1481), as in step 2 of module M00016.
(3) L-Aspartate 4-semialdehyde <=> L-Homoserine. L-Homoserine + NAD+ <=> L-Aspartate 4-semialdehyde + NADH + H+ (R01773, EC 1.1.1.3). Catalysed by homoserine dehydrogenase: TEQUI_1322. Alternatively: L-Homoserine + NADP+ <=> L-Aspartate 4-semialdehyde + NADPH + H+ (R01775, EC 1.1.1.3). Catalysed by homoserine dehydrogenase: TEQUI_1322.
(4) L-Homoserine <=> O-Phospho-L-homoserine. ATP + L-Homoserine <=> ADP + O-Phospho-L-homoserine (R01771, EC 2.7.1.39). Catalysed by homoserine kinase type II: TEQUI_1491.
(5) O-Phospho-L-homoserine <=> L-Threonine. O-Phospho-L-homoserine + H2O <=> L-Threonine + Orthophosphate (R01466, EC 4.2.3.1). Catalysed by threonine synthase: TEQUI_1323.

Pyrimidine deoxyribonucleotide biosynthesis, UDP => dTTP (module M00938, complete in this genome)
(1) UDP <=> dUDP. Reaction R02018 (TEQUI_1488, TEQUI_1487), as in step 7 of module M00053.
(2) dUDP <=> dUTP. Reaction R02331 (TEQUI_1536), as in step 8 of module M00053.
(3) dUTP <=> dUMP. dUTP + H2O <=> dUMP + Diphosphate (R02100, EC 3.6.1.23). Catalysed by dUTP diphosphatase: TEQUI_0056.
(4) dUMP <=> dTMP. dUMP + 5,10-Methylenetetrahydrofolate <=> Dihydrofolate + dTMP (R02101, EC 2.1.1.45). Catalysed by thymidylate synthase: TEQUI_0940.
(5) dTMP <=> dTDP. ATP + dTMP <=> ADP + dTDP (R02094, EC 2.7.4.9). Catalysed by dTMP kinase: TEQUI_1426.
(6) dTDP <=> dTTP. ATP + dTDP <=> ADP + dTTP (R02093, EC 2.7.4.6). Catalysed by nucleoside-diphosphate kinase: TEQUI_1536.

Guanine ribonucleotide biosynthesis, IMP => GDP,GTP (module M00050, complete in this genome)
(1) IMP <=> Xanthosine 5'-phosphate. IMP + NAD+ + H2O <=> Xanthosine 5'-phosphate + NADH + H+ (R01130, EC 1.1.1.205). Catalysed by IMP dehydrogenase: TEQUI_1278.
(2) Xanthosine 5'-phosphate <=> GMP. ATP + Xanthosine 5'-phosphate + Ammonia <=> AMP + Diphosphate + GMP (R01230, EC 6.3.5.2). Catalysed by GMP synthase (glutamine-hydrolysing): TEQUI_1280. Alternatively: ATP + Xanthosine 5'-phosphate + L-Glutamine + H2O <=> AMP + Diphosphate + GMP + L-Glutamate (R01231, EC 6.3.5.2). Catalysed by GMP synthase (glutamine-hydrolysing): TEQUI_1280.
(3) GMP <=> GDP. ATP + GMP <=> ADP + GDP (R00332, EC 2.7.4.8). Catalysed by guanylate kinase: TEQUI_1318.
(4) GDP <=> GTP. ATP + GDP <=> ADP + GTP (R00330, EC 2.7.4.6). Catalysed by nucleoside-diphosphate kinase: TEQUI_1536.

Pyrimidine ribonucleotide biosynthesis, UMP => UDP/UTP,CDP/CTP (module M00052, complete in this genome)
(1) UMP <=> UDP. ATP + UMP <=> ADP + UDP (R00158, EC 2.7.4.22). Catalysed by uridylate kinase: TEQUI_1402.
(2) UDP <=> UTP. ATP + UDP <=> ADP + UTP (R00156, EC 2.7.4.6). Catalysed by nucleoside-diphosphate kinase: TEQUI_1536.
(3) UTP <=> CTP. ATP + UTP + Ammonia <=> ADP + Orthophosphate + CTP (R00571, EC 6.3.4.2). Catalysed by CTP synthase: TEQUI_0013. Alternatively: ATP + UTP + L-Glutamine + H2O <=> ADP + Orthophosphate + CTP + L-Glutamate (R00573, EC 6.3.4.2). Catalysed by CTP synthase: TEQUI_0013.
(4) CTP <=> CDP. ATP + CDP <=> ADP + CTP (R00570, EC 2.7.4.6). Catalysed by nucleoside-diphosphate kinase: TEQUI_1536.

Coenzyme A biosynthesis, pantothenate => CoA (module M00120, complete in this genome)
(1) Pantothenate <=> D-4'-Phosphopantothenate. ATP + Pantothenate <=> ADP + D-4'-Phosphopantothenate (R03018, EC 2.7.1.33). Catalysed by type III pantothenate kinase: TEQUI_0681.
(2) D-4'-Phosphopantothenate <=> (R)-4'-Phosphopantothenoyl-L-cysteine. CTP + D-4'-Phosphopantothenate + L-Cysteine <=> CMP + Diphosphate + (R)-4'-Phosphopantothenoyl-L-cysteine (R04231, EC 6.3.2.5). Catalysed by phosphopantothenoylcysteine decarboxylase / phosphopantothenate---cysteine ligase: TEQUI_0054.
(3) (R)-4'-Phosphopantothenoyl-L-cysteine <=> Pantetheine 4'-phosphate. (R)-4'-Phosphopantothenoyl-L-cysteine <=> Pantetheine 4'-phosphate + CO2 (R03269, EC 4.1.1.36). Catalysed by phosphopantothenoylcysteine decarboxylase / phosphopantothenate---cysteine ligase: TEQUI_0054.
(4) Pantetheine 4'-phosphate <=> Dephospho-CoA. ATP + Pantetheine 4'-phosphate <=> Diphosphate + Dephospho-CoA (R03035, EC 2.7.7.3). Catalysed by pantetheine-phosphate adenylyltransferase: TEQUI_0960.
(5) Dephospho-CoA <=> CoA. ATP + Dephospho-CoA <=> ADP + CoA (R00130, EC 2.7.1.24). Catalysed by dephospho-CoA kinase: TEQUI_0799.

Biotin biosynthesis, pimeloyl-ACP/CoA => biotin (module M00123, complete in this genome)
(1) Pimeloyl-[acyl-carrier protein] <=> 8-Amino-7-oxononanoate. Pimeloyl-[acyl-carrier protein] + L-Alanine <=> 8-Amino-7-oxononanoate + Acyl-carrier protein + CO2 (R10124, EC 2.3.1.47). Catalysed by 8-amino-7-oxononanoate synthase: TEQUI_0891.
(2) New starting compound: Pimeloyl-CoA <=> 8-Amino-7-oxononanoate. Pimeloyl-CoA + L-Alanine <=> 8-Amino-7-oxononanoate + CoA + CO2 (R03210, EC 2.3.1.47). Catalysed by 8-amino-7-oxononanoate synthase: TEQUI_0891.
(3) 8-Amino-7-oxononanoate <=> 7,8-Diaminononanoate. S-Adenosyl-L-methionine + 8-Amino-7-oxononanoate <=> S-Adenosyl-4-methylthio-2-oxobutanoate + 7,8-Diaminononanoate (R03231, EC 2.6.1.62). Catalysed by adenosylmethionine---8-amino-7-oxononanoate aminotransferase: TEQUI_0890.
(4) 7,8-Diaminononanoate <=> Dethiobiotin. ATP + 7,8-Diaminononanoate + CO2 <=> ADP + Orthophosphate + Dethiobiotin (R03182, EC 6.3.3.3). Catalysed by dethiobiotin synthetase: TEQUI_0894.
(5) Dethiobiotin <=> Biotin. Dethiobiotin + Sulfur donor + 2 S-Adenosyl-L-methionine + 2 e- + 2 H+ <=> Biotin + 2 L-Methionine + 2 5'-Deoxyadenosine (R01078, EC 2.8.1.6). Catalysed by biotin synthase: TEQUI_0912.

UDP-ManNAc3NAcA biosynthesis, UDP-GlcNAc => UDP-ManNAc3NAcA (module M01035, complete in this genome)
(1) UDP-N-acetyl-alpha-D-glucosamine <=> UDP-N-acetyl-2-amino-2-deoxy-D-glucuronate. UDP-N-acetyl-alpha-D-glucosamine + 2 NAD+ + H2O <=> UDP-N-acetyl-2-amino-2-deoxy-D-glucuronate + 2 NADH + 2 H+ (R00421, EC 1.1.1.136). Catalysed by UDP-N-acetyl-D-glucosamine/UDP-N-acetyl-D-galactosamine dehydrogenase: TEQUI_0942.
(2) UDP-N-acetyl-2-amino-2-deoxy-D-glucuronate <=> UDP-2-acetamido-2-deoxy-alpha-D-ribo-hex-3-uluronate. UDP-N-acetyl-2-amino-2-deoxy-D-glucuronate + NAD+ <=> UDP-2-acetamido-2-deoxy-alpha-D-ribo-hex-3-uluronate + NADH + H+ (R10140, EC 1.1.1.335). Catalysed by UDP-N-acetyl-2-amino-2-deoxyglucuronate dehydrogenase: TEQUI_1006.
(3) UDP-2-acetamido-2-deoxy-alpha-D-ribo-hex-3-uluronate <=> UDP-2-acetamido-3-amino-2,3-dideoxy-alpha-D-glucuronate. UDP-2-acetamido-2-deoxy-alpha-D-ribo-hex-3-uluronate + L-Glutamate <=> UDP-2-acetamido-3-amino-2,3-dideoxy-alpha-D-glucuronate + 2-Oxoglutarate (R10141, EC 2.6.1.98). Catalysed by UDP-2-acetamido-2-deoxy-ribo-hexuluronate aminotransferase: TEQUI_1009.
(4) UDP-2-acetamido-3-amino-2,3-dideoxy-alpha-D-glucuronate <=> UDP-2,3-diacetamido-2,3-dideoxy-alpha-D-glucuronate. Acetyl-CoA + UDP-2-acetamido-3-amino-2,3-dideoxy-alpha-D-glucuronate <=> CoA + UDP-2,3-diacetamido-2,3-dideoxy-alpha-D-glucuronate (R10100, EC 2.3.1.201). Catalysed by UDP-2-acetamido-3-amino-2,3-dideoxy-glucuronate N-acetyltransferase: TEQUI_1007.
(5) UDP-2,3-diacetamido-2,3-dideoxy-alpha-D-glucuronate <=> UDP-2,3-diacetamido-2,3-dideoxy-alpha-D-mannuronate (R09600, EC 5.1.3.23). Catalysed by UDP-GlcNAc3NAcA epimerase: TEQUI_1017.

Adenine ribonucleotide biosynthesis, IMP => ADP,ATP (module M00049, complete in this genome)
(1) IMP <=> N6-(1,2-Dicarboxyethyl)-AMP. GTP + IMP + L-Aspartate <=> GDP + Orthophosphate + N6-(1,2-Dicarboxyethyl)-AMP (R01135, EC 6.3.4.4). Catalysed by adenylosuccinate synthase: TEQUI_1524.
(2) N6-(1,2-Dicarboxyethyl)-AMP <=> AMP. N6-(1,2-Dicarboxyethyl)-AMP <=> Fumarate + AMP (R01083, EC 4.3.2.2). Catalysed by adenylosuccinate lyase: TEQUI_1141.
(3) AMP <=> ADP. ATP + AMP <=> 2 ADP (R00127, EC 2.7.4.3). Catalysed by adenylate kinase: TEQUI_1370.
(4) ADP <=> ATP. ATP + NDP <=> ADP + Nucleoside triphosphate (R00331, EC 2.7.4.6). Catalysed by nucleoside-diphosphate kinase: TEQUI_1536.

CMP-KDO biosynthesis, ribulose-5P => CMP-KDO (module M00063, complete in this genome)
(1) D-Ribulose 5-phosphate <=> D-Arabinose 5-phosphate. D-Arabinose 5-phosphate <=> D-Ribulose 5-phosphate (R01530, EC 5.3.1.13). Catalysed by arabinose-5-phosphate isomerase: TEQUI_0856.
(2) D-Arabinose 5-phosphate <=> 3-Deoxy-D-manno-octulosonate 8-phosphate. 3-Deoxy-D-manno-octulosonate 8-phosphate + Orthophosphate <=> Phosphoenolpyruvate + D-Arabinose 5-phosphate + H2O (R03254, EC 2.5.1.55). Catalysed by 2-dehydro-3-deoxyphosphooctonate aldolase (KDO 8-P synthase): TEQUI_0012.
(3) 3-Deoxy-D-manno-octulosonate 8-phosphate <=> 3-Deoxy-D-manno-octulosonate. 3-Deoxy-D-manno-octulosonate 8-phosphate + H2O <=> 3-Deoxy-D-manno-octulosonate + Orthophosphate (R03350, EC 3.1.3.45). Catalysed by 3-deoxy-D-manno-octulosonate 8-phosphate phosphatase (KDO 8-P phosphatase): TEQUI_0855.
(4) 3-Deoxy-D-manno-octulosonate <=> CMP-3-deoxy-D-manno-octulosonate. CTP + 3-Deoxy-D-manno-octulosonate <=> Diphosphate + CMP-3-deoxy-D-manno-octulosonate (R03351, EC 2.7.7.38). Catalysed by 3-deoxy-manno-octulosonate cytidylyltransferase (CMP-KDO synthetase): TEQUI_1371.

Histidine degradation, histidine => N-formiminoglutamate => glutamate (module M00045, complete in this genome)
(1) L-Histidine <=> Urocanate. L-Histidine <=> Urocanate + Ammonia (R01168, EC 4.3.1.3). Catalysed by histidine ammonia-lyase: TEQUI_0089.
(2) Urocanate <=> 4-Imidazolone-5-propanoate. 4-Imidazolone-5-propanoate <=> Urocanate + H2O (R02914, EC 4.2.1.49). Catalysed by urocanate hydratase: TEQUI_0090.
(3) 4-Imidazolone-5-propanoate <=> N-Formimino-L-glutamate. 4-Imidazolone-5-propanoate + H2O <=> N-Formimino-L-glutamate (R02288, EC 3.5.2.7). Catalysed by imidazolonepropionase: TEQUI_0088.
(4) N-Formimino-L-glutamate <=> N-Formyl-L-glutamate. Reaction R02286.
(5) N-Formyl-L-glutamate <=> L-Glutamate. Reaction R00525.
  Alternative to steps 4-5: N-Formimino-L-glutamate <=> L-Glutamate. N-Formimino-L-glutamate + H2O <=> L-Glutamate + Formamide (R02285, EC 3.5.3.8). Catalysed by formiminoglutamase: TEQUI_0523.

Glycine cleavage system (module M00621, complete in this genome)
(1) Glycine + Lipoylprotein <=> [Protein]-S8-aminomethyldihydrolipoyllysine + CO2 (R03425, EC 1.4.4.2). Catalysed by glycine cleavage system P protein (glycine dehydrogenase): TEQUI_0939.
(2) [Protein]-S8-aminomethyldihydrolipoyllysine + Tetrahydrofolate <=> Dihydrolipoylprotein + 5,10-Methylenetetrahydrofolate + Ammonia (R04125, EC 2.1.2.10). Catalysed by glycine cleavage system T protein (aminomethyltransferase): TEQUI_0937.
(3) Dihydrolipoylprotein <=> Lipoylprotein. Dihydrolipoylprotein + NAD+ <=> Lipoylprotein + NADH + H+ (R03815, EC 1.8.1.4). Catalysed by dihydrolipoyl dehydrogenase: TEQUI_1311, TEQUI_1389.
(4) From the substrate of step 2: Glycine + Tetrahydrofolate <=> Ammonia + 5,10-Methylenetetrahydrofolate. Glycine + Tetrahydrofolate + NAD+ <=> 5,10-Methylenetetrahydrofolate + Ammonia + CO2 + NADH + H+ (R01221, EC 1.4.1.27). Catalysed by glycine cleavage system P protein (glycine dehydrogenase): TEQUI_0939; dihydrolipoyl dehydrogenase: TEQUI_1311, TEQUI_1389; glycine cleavage system T protein (aminomethyltransferase): TEQUI_0937; glycine cleavage system H protein: TEQUI_0938.

Leucine biosynthesis, 2-oxoisovalerate => 2-oxoisocaproate (module M00432, complete in this genome)
(1) 3-Methyl-2-oxobutanoic acid + Acetyl-CoA <=> alpha-Isopropylmalate. alpha-Isopropylmalate + CoA <=> Acetyl-CoA + 3-Methyl-2-oxobutanoic acid + H2O (R01213, EC 2.3.3.13). Catalysed by 2-isopropylmalate synthase: TEQUI_0651.
(2) alpha-Isopropylmalate => (2R,3S)-3-Isopropylmalate. alpha-Isopropylmalate <=> 2-Isopropylmaleate + H2O (R03968, EC 4.2.1.33). Catalysed by 3-isopropylmalate/(R)-2-methylmalate dehydratase large subunit: TEQUI_1484; 3-isopropylmalate/(R)-2-methylmalate dehydratase small subunit: TEQUI_1483. Then: (2R,3S)-3-Isopropylmalate <=> 2-Isopropylmaleate + H2O (R04001, EC 4.2.1.33). Catalysed by 3-isopropylmalate/(R)-2-methylmalate dehydratase large subunit: TEQUI_1484; 3-isopropylmalate/(R)-2-methylmalate dehydratase small subunit: TEQUI_1483.
(3) (2R,3S)-3-Isopropylmalate <=> 4-Methyl-2-oxopentanoate. (2R,3S)-3-Isopropylmalate + NAD+ <=> (2S)-2-Isopropyl-3-oxosuccinate + NADH + H+ (R04426, EC 1.1.1.85). Catalysed by 3-isopropylmalate dehydrogenase: TEQUI_1482. Then: 4-Methyl-2-oxopentanoate + CO2 <=> (2S)-2-Isopropyl-3-oxosuccinate (R01652). Non-enzymatic.

Lipoic acid biosynthesis, plants and bacteria, octanoyl-ACP => dihydrolipoyl-E2/H (module M00881, complete in this genome)
(1) Octanoyl-[acp] <=> [Lipoyl-carrier protein E2]-N6-octanoyl-L-lysine. Octanoyl-[acp] + Lipoyl-carrier protein E2 <=> [Lipoyl-carrier protein E2]-N6-octanoyl-L-lysine + Acyl-carrier protein (R12427, EC 2.3.1.181). Catalysed by lipoyl(octanoyl) transferase: TEQUI_0687.
(2) [Lipoyl-carrier protein E2]-N6-octanoyl-L-lysine <=> Enzyme N6-(dihydrolipoyl)lysine. [Lipoyl-carrier protein E2]-N6-octanoyl-L-lysine + [Fe-S] cluster scaffold protein carrying a [4Fe-4S]2+ cluster + 2 S-Adenosyl-L-methionine + 2 Reduced [2Fe-2S] ferredoxin + 8 H+ <=> Enzyme N6-(dihydrolipoyl)lysine + [Fe-S] cluster scaffold protein + 2 Hydrogen sulfide + 4 Fe2+ + 2 L-Methionine + 2 5'-Deoxyadenosine + 2 Oxidized [2Fe-2S] ferredoxin (R12423, EC 2.8.1.8). Catalysed by lipoyl synthase: TEQUI_0690.
(3) From the substrate of step 1: Octanoyl-[acp] <=> [Glycine cleavage system H]-N6-octanoyl-L-lysine. Octanoyl-[acp] + Glycine cleavage system H <=> [Glycine cleavage system H]-N6-octanoyl-L-lysine + Acyl-carrier protein (R12428, EC 2.3.1.181). Catalysed by lipoyl(octanoyl) transferase: TEQUI_0687.
(4) [Glycine cleavage system H]-N6-octanoyl-L-lysine <=> Dihydrolipoylprotein. [Glycine cleavage system H]-N6-octanoyl-L-lysine + [Fe-S] cluster scaffold protein carrying a [4Fe-4S]2+ cluster + 2 S-Adenosyl-L-methionine + 2 Reduced [2Fe-2S] ferredoxin + 8 H+ <=> Dihydrolipoylprotein + [Fe-S] cluster scaffold protein + 2 Hydrogen sulfide + 4 Fe2+ + 2 L-Methionine + 2 5'-Deoxyadenosine + 2 Oxidized [2Fe-2S] ferredoxin (R12424, EC 2.8.1.8). Catalysed by lipoyl synthase: TEQUI_0690.

UDP-MurNAc biosynthesis, anhMurNAc => UDP-MurNAc (module M00996, complete in this genome)
(1) 1,6-Anhydro-N-acetyl-beta-muramate <=> N-Acetylmuramic acid 6-phosphate. ATP + 1,6-Anhydro-N-acetyl-beta-muramate + H2O <=> ADP + N-Acetylmuramic acid 6-phosphate (R12755, EC 2.7.1.170). Catalysed by anhydro-N-acetylmuramic acid kinase: TEQUI_0393.
(2) N-Acetylmuramic acid 6-phosphate <=> N-Acetylmuramate. N-Acetylmuramic acid 6-phosphate + H2O <=> N-Acetylmuramate + Orthophosphate (R11785, EC 3.1.3.105). Catalysed by N-acetyl-D-muramate 6-phosphate phosphatase: TEQUI_1155.
(3) N-Acetylmuramate <=> N-Acetylmuramic acid alpha-1-phosphate. N-Acetylmuramate + ATP <=> N-Acetylmuramic acid alpha-1-phosphate + ADP (R11024, EC 2.7.1.221). Catalysed by N-acetylmuramate 1-kinase: TEQUI_0326.
(4) N-Acetylmuramic acid alpha-1-phosphate <=> UDP-N-acetylmuramate. N-Acetylmuramic acid alpha-1-phosphate + UTP <=> UDP-N-acetylmuramate + Diphosphate (R11025, EC 2.7.7.99). Catalysed by N-acetyl-alpha-D-muramate 1-phosphate uridylyltransferase: TEQUI_0327.

Serine biosynthesis, glycerate-3P => serine (module M00020, complete in this genome)
(1) 3-Phospho-D-glycerate <=> 3-Phosphonooxypyruvate. 3-Phospho-D-glycerate + NAD+ <=> 3-Phosphonooxypyruvate + NADH + H+ (R01513, EC 1.1.1.95). Catalysed by D-3-phosphoglycerate dehydrogenase / 2-oxoglutarate reductase: TEQUI_0604.
(2) 3-Phosphonooxypyruvate <=> O-Phospho-L-serine. O-Phospho-L-serine + 2-Oxoglutarate <=> 3-Phosphonooxypyruvate + L-Glutamate (R04173, EC 2.6.1.52). Catalysed by phosphoserine aminotransferase: TEQUI_1159.
(3) O-Phospho-L-serine <=> L-Serine. O-Phospho-L-serine + H2O <=> L-Serine + Orthophosphate (R00582, EC 3.1.3.3). Catalysed by phosphoserine phosphatase: TEQUI_1059.

Phenylalanine biosynthesis, chorismate => phenylpyruvate => phenylalanine (module M00024, complete in this genome)
(1) Chorismate <=> Prephenate (R01715, EC 5.4.99.5). Catalysed by chorismate mutase / prephenate dehydratase: TEQUI_1160.
(2) Prephenate <=> Phenylpyruvate. Prephenate <=> Phenylpyruvate + H2O + CO2 (R01373, EC 4.2.1.51). Catalysed by chorismate mutase / prephenate dehydratase: TEQUI_1160.
(3) Phenylpyruvate <=> L-Phenylalanine. L-Phenylalanine + 2-Oxoglutarate <=> Phenylpyruvate + L-Glutamate (R00694, EC 2.6.1.57). Catalysed by aromatic-amino-acid transaminase: TEQUI_1463.

Tyrosine biosynthesis, chorismate => HPP => tyrosine (module M00025, complete in this genome)
(1) Chorismate <=> Prephenate. Reaction R01715 (TEQUI_1160), as in step 1 of module M00024.
(2) Prephenate <=> 3-(4-Hydroxyphenyl)pyruvate. Prephenate + NAD+ <=> 3-(4-Hydroxyphenyl)pyruvate + CO2 + NADH + H+ (R01728, EC 1.3.1.12). Catalysed by prephenate dehydrogenase: TEQUI_1161.
(3) 3-(4-Hydroxyphenyl)pyruvate <=> L-Tyrosine. L-Tyrosine + 2-Oxoglutarate <=> 3-(4-Hydroxyphenyl)pyruvate + L-Glutamate (R00734, EC 2.6.1.57). Catalysed by aromatic-amino-acid transaminase: TEQUI_1463.

Arginine biosynthesis, ornithine => arginine (module M00844, complete in this genome)
(1) Carbamoyl phosphate + L-Ornithine <=> L-Citrulline. Carbamoyl phosphate + L-Ornithine <=> Orthophosphate + L-Citrulline (R01398, EC 2.1.3.3). Catalysed by ornithine carbamoyltransferase: TEQUI_1366.
(2) L-Citrulline + L-Aspartate <=> N-(L-Arginino)succinate. ATP + L-Citrulline + L-Aspartate <=> AMP + Diphosphate + N-(L-Arginino)succinate (R01954, EC 6.3.4.5). Catalysed by argininosuccinate synthase: TEQUI_1365.
(3) N-(L-Arginino)succinate <=> L-Arginine + Fumarate. N-(L-Arginino)succinate <=> Fumarate + L-Arginine (R01086, EC 4.3.2.1). Catalysed by argininosuccinate lyase: TEQUI_1456.

Cysteine biosynthesis, serine => cysteine (module M00021, complete in this genome)
(1) L-Serine <=> O-Acetyl-L-serine. L-Serine + Acetyl-CoA <=> O-Acetyl-L-serine + CoA (R00586, EC 2.3.1.30). Catalysed by serine O-acetyltransferase: TEQUI_0801.
(2) O-Acetyl-L-serine + Hydrogen sulfide <=> L-Cysteine. O-Acetyl-L-serine + Hydrogen sulfide <=> L-Cysteine + Acetate (R00897, EC 2.5.1.47). Catalysed by cysteine synthase: TEQUI_1270.

Proline degradation, proline => glutamate (module M00970, complete in this genome)
(1) L-Proline <=> (S)-1-Pyrroline-5-carboxylate. L-Proline + Quinone <=> (S)-1-Pyrroline-5-carboxylate + Hydroquinone (R01253, EC 1.5.5.2). Catalysed by RHH-type transcriptional regulator, proline utilization regulon repressor / proline dehydrogenase / delta 1-pyrroline-5-carboxylate dehydrogenase: TEQUI_0994.
(2) (S)-1-Pyrroline-5-carboxylate <=> L-Glutamate 5-semialdehyde. L-Glutamate 5-semialdehyde <=> (S)-1-Pyrroline-5-carboxylate + H2O (R03314). Non-enzymatic.
(3) L-Glutamate 5-semialdehyde <=> L-Glutamate. L-Glutamate 5-semialdehyde + NADP+ + H2O <=> L-Glutamate + NADPH + H+ (R13148, EC 1.2.1.88). Catalysed by RHH-type transcriptional regulator, proline utilization regulon repressor / proline dehydrogenase / delta 1-pyrroline-5-carboxylate dehydrogenase: TEQUI_0994.

Reductive pentose phosphate cycle (Calvin cycle) (module M00165, partly present)
(1) CO2 + D-Ribulose 1,5-bisphosphate <=> 3-Phospho-D-glycerate. Reaction R00024.
(2) 3-Phospho-D-glycerate <=> 3-Phospho-D-glyceroyl phosphate. ATP + 3-Phospho-D-glycerate <=> ADP + 3-Phospho-D-glyceroyl phosphate (R01512, EC 2.7.2.3). Catalysed by phosphoglycerate kinase: TEQUI_0350.
(3) 3-Phospho-D-glyceroyl phosphate <=> D-Glyceraldehyde 3-phosphate. D-Glyceraldehyde 3-phosphate + Orthophosphate + NAD+ <=> 3-Phospho-D-glyceroyl phosphate + NADH + H+ (R01061, EC 1.2.1.12). Catalysed by glyceraldehyde 3-phosphate dehydrogenase (phosphorylating): TEQUI_0351.
(4) D-Glyceraldehyde 3-phosphate <=> Glycerone phosphate (R01015, EC 5.3.1.1). Catalysed by triosephosphate isomerase (TIM): TEQUI_1037.
(5) D-Glyceraldehyde 3-phosphate + Glycerone phosphate <=> D-Fructose 1,6-bisphosphate. D-Fructose 1,6-bisphosphate <=> Glycerone phosphate + D-Glyceraldehyde 3-phosphate (R01068, EC 4.1.2.13). Catalysed by fructose-bisphosphate aldolase, class II: TEQUI_0348.
(6) D-Fructose 1,6-bisphosphate <=> D-Fructose 6-phosphate. D-Fructose 1,6-bisphosphate + H2O <=> D-Fructose 6-phosphate + Orthophosphate (R00762, EC 3.1.3.11). Catalysed by fructose-1,6-bisphosphatase I: TEQUI_1137.
(7) D-Fructose 6-phosphate + D-Glyceraldehyde 3-phosphate <=> D-Erythrose 4-phosphate + D-Xylulose 5-phosphate (R01067, EC 2.2.1.1). Catalysed by transketolase: TEQUI_0352.
(8) D-Erythrose 4-phosphate + Glycerone phosphate <=> Sedoheptulose 1,7-bisphosphate. Sedoheptulose 1,7-bisphosphate <=> Glycerone phosphate + D-Erythrose 4-phosphate (R01829, EC 4.1.2.13). Catalysed by fructose-bisphosphate aldolase, class II: TEQUI_0348.
(9) From the product of step 7: D-Erythrose 4-phosphate + D-Fructose 6-phosphate <=> Sedoheptulose 7-phosphate + D-Glyceraldehyde 3-phosphate. Reaction R08575.
(10) From the product of step 8: Sedoheptulose 1,7-bisphosphate <=> Sedoheptulose 7-phosphate. Reaction R01845.
(11) Sedoheptulose 7-phosphate + D-Glyceraldehyde 3-phosphate <=> D-Ribose 5-phosphate + D-Xylulose 5-phosphate (R01641, EC 2.2.1.1). Catalysed by transketolase: TEQUI_0352.
(12) D-Ribose 5-phosphate <=> D-Ribulose 5-phosphate (R01056, EC 5.3.1.6). Catalysed by ribose 5-phosphate isomerase A: TEQUI_1331.
(13) From the product of step 11: D-Xylulose 5-phosphate <=> D-Ribulose 5-phosphate. D-Ribulose 5-phosphate <=> D-Xylulose 5-phosphate (R01529, EC 5.1.3.1). Catalysed by ribulose-phosphate 3-epimerase: TEQUI_0840.
(14) D-Ribulose 5-phosphate <=> D-Ribulose 1,5-bisphosphate. Reaction R01523.

Valine/isoleucine biosynthesis, pyruvate => valine / 2-oxobutanoate => isoleucine (module M00019, partly present)
(1) Pyruvate <=> (S)-2-Acetolactate. (S)-2-Acetolactate + CO2 <=> 2 Pyruvate (R00226, EC 2.2.1.6). Catalysed by acetolactate synthase I/II/III large subunit: TEQUI_0195; acetolactate synthase I/III small subunit: TEQUI_0194.
(2) (S)-2-Acetolactate <=> 3-Hydroxy-3-methyl-2-oxobutanoic acid (R05071, EC 1.1.1.86). Catalysed by ketol-acid reductoisomerase: TEQUI_0193.
(3) 3-Hydroxy-3-methyl-2-oxobutanoic acid => (R)-2,3-Dihydroxy-3-methylbutanoate. (R)-2,3-Dihydroxy-3-methylbutanoate + NADP+ <=> 3-Hydroxy-3-methyl-2-oxobutanoic acid + NADPH + H+ (R04440, EC 1.1.1.86). Catalysed by ketol-acid reductoisomerase: TEQUI_0193.
  Alternative to steps 2-3: (S)-2-Acetolactate => (R)-2,3-Dihydroxy-3-methylbutanoate. (R)-2,3-Dihydroxy-3-methylbutanoate + NADP+ <=> (S)-2-Acetolactate + NADPH + H+ (R04439, EC 1.1.1.86). Catalysed by ketol-acid reductoisomerase: TEQUI_0193.
(4) (R)-2,3-Dihydroxy-3-methylbutanoate <=> 3-Methyl-2-oxobutanoic acid. (R)-2,3-Dihydroxy-3-methylbutanoate <=> 3-Methyl-2-oxobutanoic acid + H2O (R04441, EC 4.2.1.9). Catalysed by dihydroxy-acid dehydratase: TEQUI_0805.
(5) 3-Methyl-2-oxobutanoic acid <=> L-Valine. Reaction R01214.
(6) New starting compound: 2-Oxobutanoate <=> (S)-2-Aceto-2-hydroxybutanoate. Pyruvate + 2-Oxobutanoate <=> (S)-2-Aceto-2-hydroxybutanoate + CO2 (R08648, EC 2.2.1.6). Catalysed by acetolactate synthase I/II/III large subunit: TEQUI_0195; acetolactate synthase I/III small subunit: TEQUI_0194.
(7) (S)-2-Aceto-2-hydroxybutanoate <=> (R)-3-Hydroxy-3-methyl-2-oxopentanoate (R05069, EC 1.1.1.86). Catalysed by ketol-acid reductoisomerase: TEQUI_0193.
(8) (R)-3-Hydroxy-3-methyl-2-oxopentanoate => (R)-2,3-Dihydroxy-3-methylpentanoate. (R)-2,3-Dihydroxy-3-methylpentanoate + NADP+ <=> (R)-3-Hydroxy-3-methyl-2-oxopentanoate + NADPH + H+ (R05068, EC 1.1.1.86). Catalysed by ketol-acid reductoisomerase: TEQUI_0193.
